Gut microbiome atlas model msp_0488: Glycine, serine and threonine metabolism
Organism: Acidaminococcus massiliensis (metagenomic species pangenome msp_0488)
18 reactions.
The model file names no subsystems; reactions are grouped by the subsystem or pathway that their identifiers have in BiGG, VMH, KEGG or MetaCyc, so a group may be only a fragment of its pathway.

1. ATP:L-aspartate 4-phosphotransferase (rxn00337), EC 2.7.2.4
   ATP + L-Aspartate + H+ ⇌ ADP + 4-Phospho-L-aspartate  (cytosol)

2. L-Aspartate-4-semialdehyde:NADP+ oxidoreductase (phosphorylating) (rxn01643), EC 1.2.1.11
   NADP + Phosphate + L-Aspartate4-semialdehyde ⇌ NADPH + 4-Phospho-L-aspartate  (cytosol)

3. L-Cystathionine Lysteine-lyase (deaminating) (rxn00742), EC 4.4.1.1
   H2O + Cystathionine ⇌ NH3 + L-Cysteine + 2-Oxobutyrate  (cytosol)

4. D-Glycerate:NADP+ 2-oxidoreductase (rxn01011), EC 1.1.1.26, 1.1.1.29, 1.1.1.81
   NADH + H+ + Hydroxypyruvate → NAD + Glycerate  (cytosol)

5. D-Glycerate:NADP+ 2-oxidoreductase (rxn01013), EC 1.1.1.79, 1.1.1.81
   NADPH + H+ + Hydroxypyruvate → NADP + Glycerate  (cytosol)

6. ATP:L-homoserine O-phosphotransferase (rxn01300), EC 2.7.1.39
   ATP + L-Homoserine → ADP + O-Phospho-L-homoserine  (cytosol)

7. O-Phospho-L-homoserine phospho-lyase (adding water) (rxn01069), EC 4.2.3.1, 4.2.99.2
   H2O + O-Phospho-L-homoserine → Phosphate + H+ + L-Threonine  (cytosol)

8. L-threonine ammonia-lyase (rxn00737), EC 4.3.1.19
   L-Threonine → NH3 + 2-Oxobutyrate  (cytosol)

9. 3-Phosphoserine:2-oxoglutarate aminotransferase (rxn02914), EC 2.6.1.52
   2-Oxoglutarate + phosphoserine ⇌ L-Glutamate + 3-Phosphonooxypyruvate  (cytosol)

10. 3-Phospho-D-glycerate:NAD+ 2-oxidoreductase (rxn01101), EC 1.1.1.95
   NADH + H+ + 3-Phosphonooxypyruvate → NAD + 3-Phosphoglycerate  (cytosol)

11. L-Allothreonine acetaldehyde-lyase (rxn04142), EC 4.1.2.5
   L-Allothreonine → Glycine + Acetaldehyde  (cytosol)

12. L-Threonine acetaldehyde-lyase (rxn00541), EC 4.1.2.5
   Glycine + Acetaldehyde → L-Threonine  (cytosol)

13. 5,10-Methylenetetrahydrofolate:glycine hydroxymethyltransferase (rxn00692), EC 2.1.2.1
   H2O + Glycine + 5-10-Methylenetetrahydrofolate ⇌ L-Serine + Tetrahydrofolate  (cytosol)

14. L-serine ammonia-lyase (rxn00165), EC 4.2.1.13, 4.3.1.15, 4.3.1.17, 4.3.1.19
   L-Serine → NH3 + Pyruvate  (cytosol)

15. L-Serine hydro-lyase (adding indoleglycerol-phosphate) (rxn01964), EC 4.2.1.20
   L-Serine + Indoleglycerol phosphate → H2O + L-Tryptophan + Glyceraldehyde3-phosphate  (cytosol)

16. CDPdiacylglycerol:L-serine 3-O-phosphatidyltransferase (rxn06044), EC 2.7.8.8
   L-Serine + CDP-diacylglycerol → CMP + H+ + ps_BS  (cytosol)

17. S-aminomethyldihydrolipoylprotein:(6S)-tetrahydrofolate (rxn06600), EC 2.1.2.10
   Tetrahydrofolate + S-Aminomethyldihydrolipoylprotein ⇌ NH3 + 5-10-Methylenetetrahydrofolate + Dihydrolipolprotein  (cytosol)

18. glycine:lipoylprotein oxidoreductase (decarboxylating and (rxn06377), EC 1.4.4.2
   Glycine + H+ + Lipoylprotein → CO2 + S-Aminomethyldihydrolipoylprotein  (cytosol)